AGORA2 Streptococcus mutans OMZ175: genome-scale metabolic model of Streptococcus mutans OMZ175 (version 2.01)
AGORA2 reconstructs the metabolism of human-associated microbes: drafts from KBase/ModelSEED refined with the DEMETER pipeline (Heinken et al. 2023, PMID 36658342).

The model has 1371 reactions, 1329 metabolites and 887 genes. Metabolites by compartment: cytosol 1178, extracellular space 151.

Subsystems (reactions, genes):
- Exchange/demand reaction: 162, 124
- Transport, extracellular: 144, 108
- Glycerophospholipid metabolism: 132, 41
- Fatty acid synthesis: 105, 7
- Cell wall biosynthesis: 61, 34
- Nucleotide interconversion: 55, 43
- Glycolysis/gluconeogenesis: 30, 47
- Valine, leucine, and isoleucine metabolism: 27, 21
- Folate metabolism: 26, 28
- Xenobiotics metabolism: 26, 15
- Methionine and cysteine metabolism: 25, 31
- Pyrimidine synthesis: 22, 17
- Arginine and proline metabolism: 21, 23
- Starch and sucrose metabolism: 19, 12
- Ubiquinone and other terpenoid-quinone biosynthesis: 18, 1
- Purine catabolism: 18, 20
- Peptide metabolism: 18, 3
- Pyruvate metabolism: 17, 29
- Tryptophan metabolism: 15, 16
- Flavonoid, isoflavonoid, and polyphenol metabolism: 15, 11
- Histidine metabolism: 15, 16
- Pyrimidine catabolism: 15, 16
- Fructose and mannose metabolism: 15, 26
- Aminosugar metabolism: 14, 18
- NAD metabolism: 14, 16
- Phenylalanine metabolism: 13, 19
- Pentose phosphate pathway: 13, 14
- Glycine, serine, alanine, and threonine metabolism: 12, 13
- Galactose metabolism: 11, 16
- Plant polysaccharide degradation: 11, 6
- Purine synthesis: 11, 11
- Lysine metabolism: 10, 11
- CoA synthesis: 10, 12
- Pentose and glucuronate interconversions: 10, 14
- Vitamin B12 metabolism: 10, 1
- Fatty acid oxidation: 10, 7
- Citric acid cycle: 10, 13
- Reactions with no subsystem: 9, 12
- Propanoate metabolism: 8, 14
- Glutathione metabolism: 8, 9
- Urea cycle: 8, 7
- Alanine and aspartate metabolism: 8, 9
- Vitamin B6 metabolism: 7, 9
- Glutamate metabolism: 7, 12
- Heme synthesis: 7, 2
- Squalene and cholesterol synthesis: 7, 14
- Sulfur metabolism: 6, 8
- Terpenoid backbone biosynthesis: 6, 3
- Vitamin B2 metabolism: 6, 12
- Miscellaneous: 6, 10
- Inositol phosphate metabolism: 6, 6
- Tyrosine metabolism: 5, 13
- Beta-alanine metabolism: 5, 9
- Butanoate metabolism: 5, 9
- N-glycan degradation: 5, 3
- O-glycan degradation: 5, 2
- Thiamine metabolism: 5, 7
- Nucleotide salvage pathway: 4, 7
- Drug metabolism: 4, 4
- Nucleotide sugar metabolism: 4, 8
- Tetrahydrobiopterin metabolism: 4, 5
- Cholesterol metabolism: 4, 4
- Lipopolysaccharide biosynthesis: 4, 6
- Vitamin A metabolism: 4, 5
- Unassigned: 4, 9
- Sphingolipid metabolism: 3, 1
- Biotin metabolism: 3, 5
- Ascorbate and aldarate metabolism: 3, 4
- Glyoxylate and dicarboxylate metabolism: 3, 6
- Benzoate degradation: 2, 5
- Zeatin biosynthesis: 2, 2
- Aminobenzoate degradation: 2, 2
- Atrazine degradation: 2, 2
- C5-branched dibasic acid metabolism: 2, 3
- Methane metabolism: 2, 1
- Bile acid metabolism: 2, 2
- tRNA Charging: 2, 1
- Histone phosphorylation: 2, 5
- Limonene and pinene degradation: 2, 2
- ROS detoxification: 2, 3
- Taurine and hypotaurine metabolism: 2, 2
- Carbon fixation pathways in prokaryotes: 1, 1
- Steroid metabolism: 1, 1
- Toluene degradation: 1, 1
- Geraniol degradation: 1, 2
- Biosynthesis of siderophore group nonribosomal peptides: 1, 1
- Primary amine metabolism: 1, 2
- Cyanoamino acid metabolism: 1, 2
- Oxidative phosphorylation: 1, 2
- Lipoate metabolism: 1, 1
- Carbon fixation in photosynthetic organisms: 1, 1
- Selenoamino acid metabolism: 1, 1
- Others: 1, 3
- CoA catabolism: 1, 1
- Bile acid synthesis: 1, 2